Glycine and Serine Metabolism in Lactiplantibacillus plantarum WCFS1
Subsystem of Model Exported from COBRA Toolbox (SystemsBioinformatics/pub-data), a genome-scale metabolic model of Lactiplantibacillus plantarum WCFS1. It holds 6 reactions and 8 genes.
The model file names no subsystems; reactions are grouped by the subsystem or pathway that their identifiers have in BiGG, VMH, KEGG or MetaCyc, so a group may be only a fragment of its pathway.

1. D serine deaminase (SERD_D), EC 4.3.1.18
   D Serine => Ammonium + Pyruvate  (cytosol)
   Genes: COBRAProtein49

2. phosphoglycerate dehydrogenase (PGCD), EC 1.1.1.95
   3 Phospho D glycerate + NAD+ => 3 Phosphohydroxypyruvate + H + Nicotinamide adenine dinucleotide reduced  (cytosol)
   Genes: COBRAProtein564 or COBRAProtein562 or COBRAProtein563

3. phosphoserine transaminase (PSERT), EC 2.6.1.52
   3 Phosphohydroxypyruvate + L Glutamate => 2 Oxoglutarate + O Phospho L serine  (cytosol)
   Genes: COBRAProtein345

4. phosphoserine phosphatase L serine (PSP_L), EC 3.1.3.3
   H2O + O Phospho L serine => Phosphate + L Serine  (cytosol)

5. L serine deaminase (SERD_L), EC 4.3.1.15, 4.3.1.17, 4.3.1.19
   L Serine => Ammonium + Pyruvate  (cytosol)
   Genes: COBRAProtein57 and COBRAProtein58

6. glycine hydroxymethyltransferase (GHMT2r), EC 2.1.2.1
   L Serine + 5 6 7 8 Tetrahydrofolate <=> Glycine + H2O + 5 10 Methylenetetrahydrofolate  (cytosol)
   Genes: COBRAProtein706